Glycine, serine, alanine, and threonine metabolism in Salmonella bongori NCTC 12419
Subsystem of AGORA2 Salmonella bongori NCTC 12419, a genome-scale metabolic model of Salmonella bongori NCTC 12419, version 2.01. It holds 18 reactions and 21 genes.

1. aspartate kinase, irreversible (ASPKi)
   L-aspartate + ATP → 4-Phospho-L-aspartate + ADP  (cytosol)
   Genes: lysC or SBG_RS18785 or thrA

2. aspartate-semialdehyde dehydrogenase (ASAD), EC 1.2.1.11
   L-Aspartate 4-semialdehyde + NADP+ + phosphate ⇌ 4-Phospho-L-aspartate + H+ + NADPH  (cytosol)
   Genes: asd

3. Choline sulfate sulfohydrolase (CHOLSH), EC 3.1.6.6
   Choline sulfate + H2O → Choline + H+ + sulfate  (cytosol)
   Genes: SBG_RS16980 or SBG_RS00355

4. homoserine dehydrogenase (NADH) (HSDx), EC 1.1.1.3
   L-homoserine + NAD+ ⇌ L-Aspartate 4-semialdehyde + H+ + NADH  (cytosol)
   Genes: SBG_RS18785 or thrA

5. homoserine dehydrogenase (NADPH) (HSDy), EC 1.1.1.3
   L-homoserine + NADP+ ⇌ L-Aspartate 4-semialdehyde + H+ + NADPH  (cytosol)
   Genes: SBG_RS18785 or thrA

6. homoserine kinase (HSK), EC 2.7.1.39
   ATP + L-homoserine → ADP + H+ + O-phosphonato-L-homoserine(2-)  (cytosol)
   Genes: thrB

7. Threonine Synthase (THRS), EC 4.2.3.1
   H2O + O-phosphonato-L-homoserine(2-) → phosphate + L-threonine  (cytosol)
   Genes: thrC

8. Threonine aldolase (THRAi)
   L-threonine → Acetaldehyde + Glycine  (cytosol)
   Genes: ltaE

9. glycine-cleavage complex (GCCa), EC 1.4.4.2
   Glycine + H+ + Lipoylprotein → S-Aminomethyldihydrolipoylprotein + CO2  (cytosol)
   Genes: gcvP

10. glycine cleavage complex (GCCb), EC 2.1.2.10
   S-Aminomethyldihydrolipoylprotein + 5,6,7,8-Tetrahydrofolate → Dihydrolipolprotein + 5,10-Methylenetetrahydrofolate + Ammonium  (cytosol)
   Genes: gcvH and gcvT

11. glycine-cleavage complex (GCCc), EC 1.8.1.4
   Dihydrolipolprotein + NAD+ → H+ + Lipoylprotein + NADH  (cytosol)
   Genes: (gcvH and gcvP) or unknown genes and gcvH)

12. Glycine Hydroxymethyltransferase, Reversible (GHMT2r), EC 2.1.2.1
   L-serine + 5,6,7,8-Tetrahydrofolate ⇌ Glycine + H2O + 5,10-Methylenetetrahydrofolate  (cytosol)
   Genes: glyA

13. glycine C-acetyltransferase irreversible (GLYATi)
   Acetyl-CoA + Glycine → L-2-amino-3-oxobutanoic acid + CoA  (cytosol)
   Genes: kbl

14. L-threonine dehydrogenase (THRD), EC 1.1.1.103
   NAD+ + L-threonine → L-2-amino-3-oxobutanoic acid + H+ + NADH  (cytosol)
   Genes: tdh

15. L-Threonine Deaminase (THRD_L), EC 4.3.1.19
   L-threonine → 2-Oxobutanoate + Ammonium  (cytosol)
   Genes: tdcB or ilvA

16. 3-Phospho-D-glycerateNAD+ 2-oxidoreductase (PGCDr), EC 1.1.1.95
   3-Phospho-D-glycerate + NAD+ ⇌ 3-phosphonatooxypyruvate(3-) + H+ + NADH  (cytosol)
   Genes: serA

17. Phosphoserine Transaminase (PSERT), EC 2.6.1.52
   3-phosphonatooxypyruvate(3-) + L-glutamate → 2-Oxoglutarate + O-Phospho-L-serine  (cytosol)
   Genes: serC

18. Phosphoserine Phosphatase (L-Serine) (PSP_L), EC 3.1.3.3
   H2O + O-Phospho-L-serine → phosphate + L-serine  (cytosol)
   Genes: serB or serB or SBG_RS22420

Genes: asd, lysC, SBG_RS18785, thrA, SBG_RS16980, SBG_RS00355, gcvP, gcvH, gcvT, glyA, kbl, thrB, serA, serC, serB, SBG_RS22420, ltaE, tdh, tdcB, ilvA, thrC